Vitamin B6 metabolism - Escherichia coli UMNK88 (ETEC, porcine)
KEGG pathway eun00750
Organism: Escherichia coli UMNK88 (ETEC, porcine) (Prokaryotes > Bacteria > Enterobacteria > Escherichia)
The steps and any description are KEGG's general ones. This genome's genes are matched to them by orthology.
Class: Metabolism > Metabolism of cofactors and vitamins

## Pyridoxal phosphate biosynthesis, erythrose-4P => pyridoxal-P (module M00124, complete in this genome)
1. D-Erythrose 4-phosphate <=> 4-Phospho-D-erythronate. D-Erythrose 4-phosphate + NAD+ + H2O <=> 4-Phospho-D-erythronate + NADH + H+ (R01825, EC 1.2.1.72). Catalysed by D-erythrose 4-phosphate dehydrogenase: epd (UMNK88_3623).
2. 4-Phospho-D-erythronate <=> 2-Oxo-3-hydroxy-4-phosphobutanoate. 4-Phospho-D-erythronate + NAD+ <=> 2-Oxo-3-hydroxy-4-phosphobutanoate + NADH + H+ (R04210, EC 1.1.1.290). Catalysed by erythronate-4-phosphate dehydrogenase: UMNK88_2871.
3. 2-Oxo-3-hydroxy-4-phosphobutanoate <=> O-Phospho-4-hydroxy-L-threonine. O-Phospho-4-hydroxy-L-threonine + 2-Oxoglutarate <=> 2-Oxo-3-hydroxy-4-phosphobutanoate + L-Glutamate (R05085, EC 2.6.1.52). Catalysed by phosphoserine aminotransferase: serC (UMNK88_1059).
4. O-Phospho-4-hydroxy-L-threonine => 2-Amino-3-oxo-4-phosphonooxybutyrate. O-Phospho-4-hydroxy-L-threonine + NAD+ <=> 2-Amino-3-oxo-4-phosphonooxybutyrate + NADH + H+ (R05681, EC 1.1.1.262). Catalysed by 4-hydroxythreonine-4-phosphate dehydrogenase: pdxA (UMNK88_52).
5. 2-Amino-3-oxo-4-phosphonooxybutyrate => 3-Amino-2-oxopropyl phosphate. 2-Amino-3-oxo-4-phosphonooxybutyrate <=> 3-Amino-2-oxopropyl phosphate + CO2 (R07406, EC 1.1.1.262). Catalysed by 4-hydroxythreonine-4-phosphate dehydrogenase: pdxA.
6. 3-Amino-2-oxopropyl phosphate => Pyridoxine phosphate. 3-Amino-2-oxopropyl phosphate + 1-Deoxy-D-xylulose 5-phosphate <=> Pyridoxine phosphate + Orthophosphate + 2 H2O (R05838, EC 2.6.99.2). Catalysed by pyridoxine 5-phosphate synthase: pdxJ (UMNK88_3217).
7. Pyridoxine phosphate => Pyridoxal phosphate. Pyridoxine phosphate + Oxygen <=> Hydrogen peroxide + Pyridoxal phosphate (R00278, EC 1.4.3.5). Catalysed by pyridoxamine 5'-phosphate oxidase: pdxH (UMNK88_2098).

## Further reactions
* O-Phospho-4-hydroxy-L-threonine => 4-Hydroxy-L-threonine. O-Phospho-4-hydroxy-L-threonine + H2O <=> 4-Hydroxy-L-threonine + Orthophosphate (R05086, EC 4.2.3.1). Catalysed by threonine synthase: thrC (UMNK88_3).
* Pyridoxine <=> Pyridoxal. Pyridoxine + NADP+ <=> Pyridoxal + NADPH + H+ (R01708, EC 1.1.1.65). Catalysed by pyridoxine 4-dehydrogenase: UMNK88_1808.
* Pyridoxal => Pyridoxal phosphate. ATP + Pyridoxal <=> ADP + Pyridoxal phosphate (R00174, EC 2.7.1.35). Catalysed by pyridoxine kinase: UMNK88_3020, UMNK88_2096.
* Pyridoxine <=> Pyridoxal. Pyridoxine + Oxygen <=> Pyridoxal + Hydrogen peroxide (R01711, EC 1.4.3.5). Catalysed by pyridoxamine 5'-phosphate oxidase: pdxH.
* Pyridoxine => Pyridoxine phosphate. ATP + Pyridoxine <=> ADP + Pyridoxine phosphate (R01909, EC 2.7.1.35). Catalysed by pyridoxine kinase: UMNK88_3020, UMNK88_2096.
* Pyridoxamine phosphate => Pyridoxal phosphate. Pyridoxamine phosphate + H2O + Oxygen <=> Pyridoxal phosphate + Ammonia + Hydrogen peroxide (R00277, EC 1.4.3.5). Catalysed by pyridoxamine 5'-phosphate oxidase: pdxH.
* Pyridoxamine <=> Pyridoxal. Pyridoxamine + H2O + Oxygen <=> Pyridoxal + Ammonia + Hydrogen peroxide (R01710, EC 1.4.3.5). Catalysed by pyridoxamine 5'-phosphate oxidase: pdxH.
* Pyridoxamine => Pyridoxamine phosphate. ATP + Pyridoxamine <=> ADP + Pyridoxamine phosphate (R02493, EC 2.7.1.35). Catalysed by pyridoxine kinase: UMNK88_3020, UMNK88_2096.

## Modules complete in this genome
* Pyridoxal phosphate biosynthesis, erythrose-4P => pyridoxal-P (M00124)
